Methionine Metabolism in an organism or community that the file does not name
Subsystem of SRR9205980.asm1 (Gibbons-Lab/2021_microbiome_course_data), a genome-scale metabolic model of an organism or community that the file does not name. It holds 23 reactions and 12 genes.
The model file names no subsystems; reactions are grouped by the subsystem or pathway that their identifiers have in BiGG, VMH, KEGG or MetaCyc, so a group may be only a fragment of its pathway.

- Acetyl-CoA + L-Homoserine -> O Acetyl L homoserine + Coenzyme A in the cytosol. Homoserine O trans acetylase (EC 2.3.1.31), encoded by k141_63_126 or k141_63_127.
- O Acetyl L homoserine + Methanethiol -> Acetate + H+ + L-Methionine in the cytosol. O acetylhomoserine  thiol  lyase (EC 2.5.1.49), encoded by k141_63_126 or (k141_1_90 and k141_63_126).
- Acetate + H+ + L-Homocysteine + Sulfite + Oxidized thioredoxin -> O Acetyl L homoserine + Reduced thioredoxin + Thiosulfate in the cytosol. HCYSS2, encoded by k141_63_126.
- O Acetyl L homoserine + Hydrogen sulfide -> Acetate + H+ + L-Homocysteine in the cytosol. O acetylhomoserine  thiol  lyase (EC 2.5.1.49), encoded by k141_63_126.
- O Acetyl L homoserine + L-Cysteine <-> Acetate + L-Cystathionine + H+ in the cytosol. Metb1 (rev) (EC 2.5.1.48), encoded by k141_63_126.
- L-Cystathionine + H2O -> 2-Oxobutanoate + L-Cysteine + Ammonium in the cytosol. Cystathionine g lyase (EC 4.4.1.1), encoded by k141_63_126.
- L-Cysteine + O-Succinyl-L-homoserine -> L-Cystathionine + H+ + Succinate in the cytosol. O-succinylhomoserine lyase (L-cysteine) (EC 2.5.1.48), encoded by k141_63_126.
- L-Cystathionine + H2O -> L-Homocysteine + Ammonium + Pyruvate in the cytosol. Cystathionine b-lyase (EC 4.4.1.8), encoded by k141_47_24 or k141_63_126.
- S-Adenosyl-L-homocysteine + H2O <-> Adenosine + L-Homocysteine in the cytosol. Adenosylhomocysteinase (EC 3.3.1.1), encoded by k141_31_90.
- L-Homocysteine + L-Serine -> L-Cystathionine + H2O in the cytosol. Cystathionine beta synthase (EC 4.2.1.22), encoded by k141_1_90.
- S-Adenosyl-L-methionine + L-Homocysteine -> S-Adenosyl-L-homocysteine + H+ + L-Methionine in the cytosol. Homocysteine S-methyltransferase (EC 2.1.1.10), encoded by k141_43_250 or k141_57_196.
- S-Adenosyl-L-methionine + Cytosine <-> 5-Methylcytosine + S-Adenosyl-L-homocysteine + H+ in the cytosol. Cytosine 5 methyltransferase (EC 2.1.1.37), encoded by k141_63_96.
- ATP + H2O + L-Methionine -> S-Adenosyl-L-methionine + Phosphate + Diphosphate in the cytosol. Methionine adenosyltransferase (EC 2.5.1.6), encoded by k141_42_42.
- H2O + L-Methionine -> 2-Oxobutanoate + Methanethiol + Ammonium in the cytosol. Methionine g lyase (EC 4.4.1.11), encoded by k141_63_126.
- Hydrogen peroxide + L-Methionine -> H2O + L-Methionine Sulfoxide in the cytosol. Methionine oxidation (spontaneous), spontaneous (no gene).
- L-Methionine Sulfoxide + Reduced thioredoxin -> H2O + L-Methionine + Oxidized thioredoxin in the cytosol. L-methionine-S-oxide reductase (EC 1.8.4.13, 1.8.4.14), encoded by k141_47_17 or k141_63_36 or (k141_47_17 and k141_63_36).
- Hydrogen peroxide + L-Methionine -> H2O + L-methionine-R-sulfoxide in the cytosol. Methionine oxidation 2 (spontaneous), spontaneous (no gene).
- L-methionine-R-sulfoxide + Reduced thioredoxin -> H2O + L-Methionine + Oxidized thioredoxin in the cytosol. L-methionine-R-sulfoxide reductase (EC 1.8.4.14), encoded by k141_47_17 or k141_63_36 or (k141_47_17 and k141_63_36).
- L-Homocysteine + 5 Methyltetrahydropteroyltri L glutamate C25H36N8O12 <-> Tetrahydropteroyltri L glutamate C24H34N8O12 + L-Methionine in the cytosol. MS_1, encoded by k141_47_58.
- 5-Methyltetrahydrofolate + L-Homocysteine -> H+ + L-Methionine + 5,6,7,8-Tetrahydrofolate in the cytosol. Methionine synthase (EC 2.1.1.13), encoded by k141_57_196.
- Hydrogen sulfide + O-Succinyl-L-homoserine <-> L-Homocysteine + Succinate + H+ in the cytosol. O succinylhomoserine lyase  H2S (EC 2.5.1.-, 2.5.1.48), encoded by k141_63_126.
- Hydrogen sulfide + O-Succinyl-L-homoserine <-> H+ + L-Homocysteine + Succinate in the cytosol. O-succinylhomoserine lyase (H2S) (EC 2.5.1.-, 2.5.1.48), encoded by k141_63_126.
- H2O + O-Succinyl-L-homoserine -> 2-Oxobutanoate + H+ + Ammonium + Succinate in the cytosol. O succinylhomoserine lyase  elimination   reversible (EC 2.5.1.48, 4.2.99.9), encoded by k141_63_126.

Genes: k141_31_90, k141_63_126, k141_1_90, k141_47_24, k141_63_96, k141_43_250, k141_57_196, k141_63_127, k141_42_42, k141_47_17, k141_63_36, k141_47_58